A KEGG organism pathway
Organism: Pseudomonas putida S16 (Prokaryotes > Bacteria > other Gammaproteobacteria > Pseudomonas)
Derived from the reference map by orthology, which does not show that the pathway is active here.

[Reaction sequence 1 (genes listed for only part of it)]
Step 1: Pyruvate => (R)-2-Methylmalate. Reaction R07399. No gene is listed for this step.
Step 2: (R)-2-Methylmalate <=> 2-Methylmaleate. (R)-2-Methylmalate <=> 2-Methylmaleate + H2O (R03896, EC 4.2.1.35). Catalysed by 3-isopropylmalate/(R)-2-methylmalate dehydratase large subunit: PPS_1574; 3-isopropylmalate/(R)-2-methylmalate dehydratase small subunit: PPS_1575.
Step 3: 2-Methylmaleate <=> D-erythro-3-Methylmalate. 2-Methylmaleate + H2O <=> D-erythro-3-Methylmalate (R03898, EC 4.2.1.35). Catalysed by 3-isopropylmalate/(R)-2-methylmalate dehydratase large subunit: PPS_1574; 3-isopropylmalate/(R)-2-methylmalate dehydratase small subunit: PPS_1575.
Step 4: D-erythro-3-Methylmalate <=> 2-Oxobutanoate. 2-Oxobutanoate + CO2 + NADH + H+ <=> D-erythro-3-Methylmalate + NAD+ (R00994, EC 1.1.1.85). Catalysed by 3-isopropylmalate dehydrogenase: PPS_1577.

[Further reactions]
Pyruvate => Parapyruvate. Parapyruvate <=> 2 Pyruvate (R00008, EC 4.1.3.17). Catalysed by 4-hydroxy-4-methyl-2-oxoglutarate aldolase: PPS_2410.
Pyruvate => (S)-2-Acetolactate. (S)-2-Acetolactate + CO2 <=> 2 Pyruvate (R00226, EC 2.2.1.6). Catalysed by acetolactate synthase I/II/III large subunit: PPS_2311, PPS_2642, PPS_4103, PPS_4257, PPS_4523; acetolactate synthase I/III small subunit: PPS_4522.
Itaconate <=> Itaconyl-CoA. ATP + Itaconate + CoA <=> ADP + Orthophosphate + Itaconyl-CoA (R02404, EC 6.2.1.5). Catalysed by succinyl-CoA synthetase alpha subunit: PPS_3586; succinyl-CoA synthetase beta subunit: PPS_3587.

Name of this pathway: C5-Branched dibasic acid metabolism - Pseudomonas putida S16
KEGG pathway ppt00660
Class: Metabolism > Carbohydrate metabolism
